Reactions with no subsystem in Saccharomyces cerevisiae S288C (part 110 of 122)
Subsystem of modelSCE_COL (edkerk/pcSecYeastSpecies), a genome-scale metabolic model of Saccharomyces cerevisiae S288C. It holds 21256 reactions and 874 genes.

reaction | equation | compartment | EC | gene rule | PMID
r_YJL024C_peptide_translation | 782 H2O + 391 ATP + 391 GTP + 11 Ala-tRNA(Ala) + 5 Arg-tRNA(Arg) + 14 Asn-tRNA(Asn) + 11 Asp-tRNA(Asp) + 2 Cys-tRNA(Cys) + 14 Gln-tRNA(Gln) + 16 Glu-tRNA(Glu) + 8 Gly-tRNA(Gly) + His-tRNA(His) + 14 Ile-tRNA(Ile) + 23 Leu-tRNA(Leu) + 8 Lys-tRNA(Lys) + 3 Met-tRNA(Met) + 12 Phe-tRNA(Phe) + 5 Pro-tRNA(Pro) + 14 Ser-tRNA(Ser) + 12 Thr-tRNA(Thr) + 2 Trp-tRNA(Trp) + 5 Tyr-tRNA(Tyr) + 15 Val-tRNA(Val) -> 782 H+ + 782 phosphate + 391 ADP + 391 GDP + 11 tRNA(Ala) + 5 tRNA(Arg) + 14 tRNA(Asn) + 11 tRNA(Asp) + 2 tRNA(Cys) + 14 tRNA(Gln) + 16 tRNA(Glu) + 8 tRNA(Gly) + tRNA(His) + 14 tRNA(Ile) + 23 tRNA(Leu) + 8 tRNA(Lys) + 3 tRNA(Met) + 12 tRNA(Phe) + 5 tRNA(Pro) + 14 tRNA(Ser) + 12 tRNA(Thr) + 2 tRNA(Trp) + 5 tRNA(Tyr) + 15 tRNA(Val) + YJL024C_peptide | cytoplasm | - | - | -
r_YJL034W_peptide_translation | 2734 H2O + 1367 ATP + 1367 GTP + 57 Ala-tRNA(Ala) + 20 Arg-tRNA(Arg) + 34 Asn-tRNA(Asn) + 59 Asp-tRNA(Asp) + Cys-tRNA(Cys) + 21 Gln-tRNA(Gln) + 55 Glu-tRNA(Glu) + 53 Gly-tRNA(Gly) + 8 His-tRNA(His) + 43 Ile-tRNA(Ile) + 62 Leu-tRNA(Leu) + 60 Lys-tRNA(Lys) + 10 Met-tRNA(Met) + 25 Phe-tRNA(Phe) + 20 Pro-tRNA(Pro) + 39 Ser-tRNA(Ser) + 40 Thr-tRNA(Thr) + Trp-tRNA(Trp) + 18 Tyr-tRNA(Tyr) + 57 Val-tRNA(Val) -> 2734 H+ + 2734 phosphate + 1367 ADP + 1367 GDP + 57 tRNA(Ala) + 20 tRNA(Arg) + 34 tRNA(Asn) + 59 tRNA(Asp) + tRNA(Cys) + 21 tRNA(Gln) + 55 tRNA(Glu) + 53 tRNA(Gly) + 8 tRNA(His) + 43 tRNA(Ile) + 62 tRNA(Leu) + 60 tRNA(Lys) + 10 tRNA(Met) + 25 tRNA(Phe) + 20 tRNA(Pro) + 39 tRNA(Ser) + 40 tRNA(Thr) + tRNA(Trp) + 18 tRNA(Tyr) + 57 tRNA(Val) + YJL034W_peptide | cytoplasm | - | - | -
r_YJL085W_peptide_translation | 2498 H2O + 1249 ATP + 1249 GTP + 31 Ala-tRNA(Ala) + 25 Arg-tRNA(Arg) + 43 Asn-tRNA(Asn) + 32 Asp-tRNA(Asp) + 5 Cys-tRNA(Cys) + 32 Gln-tRNA(Gln) + 48 Glu-tRNA(Glu) + 22 Gly-tRNA(Gly) + 9 His-tRNA(His) + 46 Ile-tRNA(Ile) + 71 Leu-tRNA(Leu) + 55 Lys-tRNA(Lys) + 15 Met-tRNA(Met) + 26 Phe-tRNA(Phe) + 19 Pro-tRNA(Pro) + 59 Ser-tRNA(Ser) + 29 Thr-tRNA(Thr) + 4 Trp-tRNA(Trp) + 22 Tyr-tRNA(Tyr) + 31 Val-tRNA(Val) -> 2498 H+ + 2498 phosphate + 1249 ADP + 1249 GDP + 31 tRNA(Ala) + 25 tRNA(Arg) + 43 tRNA(Asn) + 32 tRNA(Asp) + 5 tRNA(Cys) + 32 tRNA(Gln) + 48 tRNA(Glu) + 22 tRNA(Gly) + 9 tRNA(His) + 46 tRNA(Ile) + 71 tRNA(Leu) + 55 tRNA(Lys) + 15 tRNA(Met) + 26 tRNA(Phe) + 19 tRNA(Pro) + 59 tRNA(Ser) + 29 tRNA(Thr) + 4 tRNA(Trp) + 22 tRNA(Tyr) + 31 tRNA(Val) + YJL085W_peptide | cytoplasm | - | - | -
r_YJL183W_peptide_translation | 1694 H2O + 847 ATP + 847 GTP + 30 Ala-tRNA(Ala) + 16 Arg-tRNA(Arg) + 23 Asn-tRNA(Asn) + 24 Asp-tRNA(Asp) + 3 Cys-tRNA(Cys) + 16 Gln-tRNA(Gln) + 20 Glu-tRNA(Glu) + 23 Gly-tRNA(Gly) + 14 His-tRNA(His) + 34 Ile-tRNA(Ile) + 42 Leu-tRNA(Leu) + 31 Lys-tRNA(Lys) + 7 Met-tRNA(Met) + 19 Phe-tRNA(Phe) + 18 Pro-tRNA(Pro) + 32 Ser-tRNA(Ser) + 17 Thr-tRNA(Thr) + 4 Trp-tRNA(Trp) + 24 Tyr-tRNA(Tyr) + 26 Val-tRNA(Val) -> 1694 H+ + 1694 phosphate + 847 ADP + 847 GDP + 30 tRNA(Ala) + 16 tRNA(Arg) + 23 tRNA(Asn) + 24 tRNA(Asp) + 3 tRNA(Cys) + 16 tRNA(Gln) + 20 tRNA(Glu) + 23 tRNA(Gly) + 14 tRNA(His) + 34 tRNA(Ile) + 42 tRNA(Leu) + 31 tRNA(Lys) + 7 tRNA(Met) + 19 tRNA(Phe) + 18 tRNA(Pro) + 32 tRNA(Ser) + 17 tRNA(Thr) + 4 tRNA(Trp) + 24 tRNA(Tyr) + 26 tRNA(Val) + YJL183W_peptide | cytoplasm | - | - | -
r_YJL186W_peptide_translation | 2350 H2O + 1175 ATP + 1175 GTP + 26 Ala-tRNA(Ala) + 21 Arg-tRNA(Arg) + 34 Asn-tRNA(Asn) + 45 Asp-tRNA(Asp) + 7 Cys-tRNA(Cys) + 19 Gln-tRNA(Gln) + 26 Glu-tRNA(Glu) + 33 Gly-tRNA(Gly) + 17 His-tRNA(His) + 32 Ile-tRNA(Ile) + 56 Leu-tRNA(Leu) + 45 Lys-tRNA(Lys) + 13 Met-tRNA(Met) + 40 Phe-tRNA(Phe) + 26 Pro-tRNA(Pro) + 45 Ser-tRNA(Ser) + 32 Thr-tRNA(Thr) + 7 Trp-tRNA(Trp) + 29 Tyr-tRNA(Tyr) + 34 Val-tRNA(Val) -> 2350 H+ + 2350 phosphate + 1175 ADP + 1175 GDP + 26 tRNA(Ala) + 21 tRNA(Arg) + 34 tRNA(Asn) + 45 tRNA(Asp) + 7 tRNA(Cys) + 19 tRNA(Gln) + 26 tRNA(Glu) + 33 tRNA(Gly) + 17 tRNA(His) + 32 tRNA(Ile) + 56 tRNA(Leu) + 45 tRNA(Lys) + 13 tRNA(Met) + 40 tRNA(Phe) + 26 tRNA(Pro) + 45 tRNA(Ser) + 32 tRNA(Thr) + 7 tRNA(Trp) + 29 tRNA(Tyr) + 34 tRNA(Val) + YJL186W_peptide | cytoplasm | - | - | -
r_YJR010C_A_peptide_translation | 382 H2O + 191 ATP + 191 GTP + 6 Ala-tRNA(Ala) + 3 Arg-tRNA(Arg) + 2 Asn-tRNA(Asn) + 4 Asp-tRNA(Asp) + 3 Cys-tRNA(Cys) + 10 Gln-tRNA(Gln) + 3 Glu-tRNA(Glu) + 3 Gly-tRNA(Gly) + 9 Ile-tRNA(Ile) + 12 Leu-tRNA(Leu) + 7 Lys-tRNA(Lys) + 3 Met-tRNA(Met) + 4 Phe-tRNA(Phe) + 5 Pro-tRNA(Pro) + 5 Ser-tRNA(Ser) + 3 Thr-tRNA(Thr) + 2 Trp-tRNA(Trp) + 4 Tyr-tRNA(Tyr) + 7 Val-tRNA(Val) -> 382 H+ + 382 phosphate + 191 ADP + 191 GDP + 6 tRNA(Ala) + 3 tRNA(Arg) + 2 tRNA(Asn) + 4 tRNA(Asp) + 3 tRNA(Cys) + 10 tRNA(Gln) + 3 tRNA(Glu) + 3 tRNA(Gly) + 9 tRNA(Ile) + 12 tRNA(Leu) + 7 tRNA(Lys) + 3 tRNA(Met) + 4 tRNA(Phe) + 5 tRNA(Pro) + 5 tRNA(Ser) + 3 tRNA(Thr) + 2 tRNA(Trp) + 4 tRNA(Tyr) + 7 tRNA(Val) + YJR010C_A_peptide | cytoplasm | - | - | -
r_YJR031C_peptide_translation | 5638 H2O + 2819 ATP + 2819 GTP + 69 Ala-tRNA(Ala) + 49 Arg-tRNA(Arg) + 82 Asn-tRNA(Asn) + 101 Asp-tRNA(Asp) + 16 Cys-tRNA(Cys) + 58 Gln-tRNA(Gln) + 99 Glu-tRNA(Glu) + 45 Gly-tRNA(Gly) + 19 His-tRNA(His) + 127 Ile-tRNA(Ile) + 175 Leu-tRNA(Leu) + 92 Lys-tRNA(Lys) + 26 Met-tRNA(Met) + 73 Phe-tRNA(Phe) + 45 Pro-tRNA(Pro) + 134 Ser-tRNA(Ser) + 76 Thr-tRNA(Thr) + 8 Trp-tRNA(Trp) + 35 Tyr-tRNA(Tyr) + 80 Val-tRNA(Val) -> 5638 H+ + 5638 phosphate + 2819 ADP + 2819 GDP + 69 tRNA(Ala) + 49 tRNA(Arg) + 82 tRNA(Asn) + 101 tRNA(Asp) + 16 tRNA(Cys) + 58 tRNA(Gln) + 99 tRNA(Glu) + 45 tRNA(Gly) + 19 tRNA(His) + 127 tRNA(Ile) + 175 tRNA(Leu) + 92 tRNA(Lys) + 26 tRNA(Met) + 73 tRNA(Phe) + 45 tRNA(Pro) + 134 tRNA(Ser) + 76 tRNA(Thr) + 8 tRNA(Trp) + 35 tRNA(Tyr) + 80 tRNA(Val) + YJR031C_peptide | cytoplasm | - | - | -
r_YJR075W_peptide_translation | 1590 H2O + 795 ATP + 795 GTP + 20 Ala-tRNA(Ala) + 20 Arg-tRNA(Arg) + 22 Asn-tRNA(Asn) + 24 Asp-tRNA(Asp) + Cys-tRNA(Cys) + 25 Gln-tRNA(Gln) + 22 Glu-tRNA(Glu) + 13 Gly-tRNA(Gly) + 13 His-tRNA(His) + 37 Ile-tRNA(Ile) + 35 Leu-tRNA(Leu) + 27 Lys-tRNA(Lys) + 7 Met-tRNA(Met) + 25 Phe-tRNA(Phe) + 21 Pro-tRNA(Pro) + 25 Ser-tRNA(Ser) + 20 Thr-tRNA(Thr) + 10 Trp-tRNA(Trp) + 10 Tyr-tRNA(Tyr) + 20 Val-tRNA(Val) -> 1590 H+ + 1590 phosphate + 795 ADP + 795 GDP + 20 tRNA(Ala) + 20 tRNA(Arg) + 22 tRNA(Asn) + 24 tRNA(Asp) + tRNA(Cys) + 25 tRNA(Gln) + 22 tRNA(Glu) + 13 tRNA(Gly) + 13 tRNA(His) + 37 tRNA(Ile) + 35 tRNA(Leu) + 27 tRNA(Lys) + 7 tRNA(Met) + 25 tRNA(Phe) + 21 tRNA(Pro) + 25 tRNA(Ser) + 20 tRNA(Thr) + 10 tRNA(Trp) + 10 tRNA(Tyr) + 20 tRNA(Val) + YJR075W_peptide | cytoplasm | - | - | -
r_YKL073W_peptide_translation | 3530 H2O + 1765 ATP + 1765 GTP + 46 Ala-tRNA(Ala) + 39 Arg-tRNA(Arg) + 58 Asn-tRNA(Asn) + 52 Asp-tRNA(Asp) + 3 Cys-tRNA(Cys) + 35 Gln-tRNA(Gln) + 84 Glu-tRNA(Glu) + 41 Gly-tRNA(Gly) + 14 His-tRNA(His) + 63 Ile-tRNA(Ile) + 92 Leu-tRNA(Leu) + 68 Lys-tRNA(Lys) + 16 Met-tRNA(Met) + 41 Phe-tRNA(Phe) + 29 Pro-tRNA(Pro) + 77 Ser-tRNA(Ser) + 51 Thr-tRNA(Thr) + 2 Trp-tRNA(Trp) + 21 Tyr-tRNA(Tyr) + 50 Val-tRNA(Val) -> 3530 H+ + 3530 phosphate + 1765 ADP + 1765 GDP + 46 tRNA(Ala) + 39 tRNA(Arg) + 58 tRNA(Asn) + 52 tRNA(Asp) + 3 tRNA(Cys) + 35 tRNA(Gln) + 84 tRNA(Glu) + 41 tRNA(Gly) + 14 tRNA(His) + 63 tRNA(Ile) + 92 tRNA(Leu) + 68 tRNA(Lys) + 16 tRNA(Met) + 41 tRNA(Phe) + 29 tRNA(Pro) + 77 tRNA(Ser) + 51 tRNA(Thr) + 2 tRNA(Trp) + 21 tRNA(Tyr) + 50 tRNA(Val) + YKL073W_peptide | cytoplasm | - | - | -
r_YKL122C_peptide_translation | 674 H2O + 337 ATP + 337 GTP + 10 Ala-tRNA(Ala) + 5 Arg-tRNA(Arg) + 16 Asn-tRNA(Asn) + 6 Asp-tRNA(Asp) + 6 Gln-tRNA(Gln) + 5 Glu-tRNA(Glu) + 7 Gly-tRNA(Gly) + 2 His-tRNA(His) + 11 Ile-tRNA(Ile) + 9 Leu-tRNA(Leu) + 32 Lys-tRNA(Lys) + 2 Met-tRNA(Met) + 4 Phe-tRNA(Phe) + 8 Pro-tRNA(Pro) + 19 Ser-tRNA(Ser) + 13 Thr-tRNA(Thr) + 3 Tyr-tRNA(Tyr) + 10 Val-tRNA(Val) -> 674 H+ + 674 phosphate + 337 ADP + 337 GDP + 10 tRNA(Ala) + 5 tRNA(Arg) + 16 tRNA(Asn) + 6 tRNA(Asp) + 6 tRNA(Gln) + 5 tRNA(Glu) + 7 tRNA(Gly) + 2 tRNA(His) + 11 tRNA(Ile) + 9 tRNA(Leu) + 32 tRNA(Lys) + 2 tRNA(Met) + 4 tRNA(Phe) + 8 tRNA(Pro) + 19 tRNA(Ser) + 13 tRNA(Thr) + 3 tRNA(Tyr) + 10 tRNA(Val) + YKL122C_peptide | cytoplasm | - | - | -
r_YKL135C_peptide_translation | 2910 H2O + 1455 ATP + 1455 GTP + 41 Ala-tRNA(Ala) + 26 Arg-tRNA(Arg) + 43 Asn-tRNA(Asn) + 52 Asp-tRNA(Asp) + 14 Cys-tRNA(Cys) + 31 Gln-tRNA(Gln) + 47 Glu-tRNA(Glu) + 24 Gly-tRNA(Gly) + 11 His-tRNA(His) + 54 Ile-tRNA(Ile) + 99 Leu-tRNA(Leu) + 50 Lys-tRNA(Lys) + 25 Met-tRNA(Met) + 20 Phe-tRNA(Phe) + 27 Pro-tRNA(Pro) + 51 Ser-tRNA(Ser) + 39 Thr-tRNA(Thr) + 4 Trp-tRNA(Trp) + 19 Tyr-tRNA(Tyr) + 50 Val-tRNA(Val) -> 2910 H+ + 2910 phosphate + 1455 ADP + 1455 GDP + 41 tRNA(Ala) + 26 tRNA(Arg) + 43 tRNA(Asn) + 52 tRNA(Asp) + 14 tRNA(Cys) + 31 tRNA(Gln) + 47 tRNA(Glu) + 24 tRNA(Gly) + 11 tRNA(His) + 54 tRNA(Ile) + 99 tRNA(Leu) + 50 tRNA(Lys) + 25 tRNA(Met) + 20 tRNA(Phe) + 27 tRNA(Pro) + 51 tRNA(Ser) + 39 tRNA(Thr) + 4 tRNA(Trp) + 19 tRNA(Tyr) + 50 tRNA(Val) + YKL135C_peptide | cytoplasm | - | - | -
r_YKL154W_peptide_translation | 982 H2O + 491 ATP + 491 GTP + 16 Ala-tRNA(Ala) + 9 Arg-tRNA(Arg) + 9 Asn-tRNA(Asn) + 14 Asp-tRNA(Asp) + 3 Cys-tRNA(Cys) + 8 Gln-tRNA(Gln) + 17 Glu-tRNA(Glu) + 11 Gly-tRNA(Gly) + His-tRNA(His) + 22 Ile-tRNA(Ile) + 26 Leu-tRNA(Leu) + 23 Lys-tRNA(Lys) + 3 Met-tRNA(Met) + 8 Phe-tRNA(Phe) + 8 Pro-tRNA(Pro) + 24 Ser-tRNA(Ser) + 19 Thr-tRNA(Thr) + 2 Trp-tRNA(Trp) + 5 Tyr-tRNA(Tyr) + 17 Val-tRNA(Val) -> 982 H+ + 982 phosphate + 491 ADP + 491 GDP + 16 tRNA(Ala) + 9 tRNA(Arg) + 9 tRNA(Asn) + 14 tRNA(Asp) + 3 tRNA(Cys) + 8 tRNA(Gln) + 17 tRNA(Glu) + 11 tRNA(Gly) + tRNA(His) + 22 tRNA(Ile) + 26 tRNA(Leu) + 23 tRNA(Lys) + 3 tRNA(Met) + 8 tRNA(Phe) + 8 tRNA(Pro) + 24 tRNA(Ser) + 19 tRNA(Thr) + 2 tRNA(Trp) + 5 tRNA(Tyr) + 17 tRNA(Val) + YKL154W_peptide | cytoplasm | - | - | -
r_YKL210W_peptide_translation | 4102 H2O + 2051 ATP + 2051 GTP + 58 Ala-tRNA(Ala) + 33 Arg-tRNA(Arg) + 61 Asn-tRNA(Asn) + 81 Asp-tRNA(Asp) + 10 Cys-tRNA(Cys) + 34 Gln-tRNA(Gln) + 71 Glu-tRNA(Glu) + 66 Gly-tRNA(Gly) + 16 His-tRNA(His) + 58 Ile-tRNA(Ile) + 97 Leu-tRNA(Leu) + 79 Lys-tRNA(Lys) + 15 Met-tRNA(Met) + 65 Phe-tRNA(Phe) + 49 Pro-tRNA(Pro) + 73 Ser-tRNA(Ser) + 53 Thr-tRNA(Thr) + 6 Trp-tRNA(Trp) + 25 Tyr-tRNA(Tyr) + 75 Val-tRNA(Val) -> 4102 H+ + 4102 phosphate + 2051 ADP + 2051 GDP + 58 tRNA(Ala) + 33 tRNA(Arg) + 61 tRNA(Asn) + 81 tRNA(Asp) + 10 tRNA(Cys) + 34 tRNA(Gln) + 71 tRNA(Glu) + 66 tRNA(Gly) + 16 tRNA(His) + 58 tRNA(Ile) + 97 tRNA(Leu) + 79 tRNA(Lys) + 15 tRNA(Met) + 65 tRNA(Phe) + 49 tRNA(Pro) + 73 tRNA(Ser) + 53 tRNA(Thr) + 6 tRNA(Trp) + 25 tRNA(Tyr) + 75 tRNA(Val) + YKL210W_peptide | cytoplasm | - | - | -
r_YKR001C_peptide_translation | 2822 H2O + 1411 ATP + 1411 GTP + 36 Ala-tRNA(Ala) + 31 Arg-tRNA(Arg) + 31 Asn-tRNA(Asn) + 41 Asp-tRNA(Asp) + 2 Cys-tRNA(Cys) + 31 Gln-tRNA(Gln) + 53 Glu-tRNA(Glu) + 39 Gly-tRNA(Gly) + 13 His-tRNA(His) + 60 Ile-tRNA(Ile) + 70 Leu-tRNA(Leu) + 64 Lys-tRNA(Lys) + 15 Met-tRNA(Met) + 22 Phe-tRNA(Phe) + 38 Pro-tRNA(Pro) + 55 Ser-tRNA(Ser) + 40 Thr-tRNA(Thr) + Trp-tRNA(Trp) + 17 Tyr-tRNA(Tyr) + 46 Val-tRNA(Val) -> 2822 H+ + 2822 phosphate + 1411 ADP + 1411 GDP + 36 tRNA(Ala) + 31 tRNA(Arg) + 31 tRNA(Asn) + 41 tRNA(Asp) + 2 tRNA(Cys) + 31 tRNA(Gln) + 53 tRNA(Glu) + 39 tRNA(Gly) + 13 tRNA(His) + 60 tRNA(Ile) + 70 tRNA(Leu) + 64 tRNA(Lys) + 15 tRNA(Met) + 22 tRNA(Phe) + 38 tRNA(Pro) + 55 tRNA(Ser) + 40 tRNA(Thr) + tRNA(Trp) + 17 tRNA(Tyr) + 46 tRNA(Val) + YKR001C_peptide | cytoplasm | - | - | -
r_YKR068C_peptide_translation | 778 H2O + 389 ATP + 389 GTP + 7 Ala-tRNA(Ala) + 7 Arg-tRNA(Arg) + 13 Asn-tRNA(Asn) + 14 Asp-tRNA(Asp) + 6 Cys-tRNA(Cys) + 5 Gln-tRNA(Gln) + 14 Glu-tRNA(Glu) + 8 Gly-tRNA(Gly) + 2 His-tRNA(His) + 15 Ile-tRNA(Ile) + 23 Leu-tRNA(Leu) + 14 Lys-tRNA(Lys) + 7 Met-tRNA(Met) + 8 Phe-tRNA(Phe) + 5 Pro-tRNA(Pro) + 14 Ser-tRNA(Ser) + 12 Thr-tRNA(Thr) + 4 Trp-tRNA(Trp) + 5 Tyr-tRNA(Tyr) + 11 Val-tRNA(Val) -> 778 H+ + 778 phosphate + 389 ADP + 389 GDP + 7 tRNA(Ala) + 7 tRNA(Arg) + 13 tRNA(Asn) + 14 tRNA(Asp) + 6 tRNA(Cys) + 5 tRNA(Gln) + 14 tRNA(Glu) + 8 tRNA(Gly) + 2 tRNA(His) + 15 tRNA(Ile) + 23 tRNA(Leu) + 14 tRNA(Lys) + 7 tRNA(Met) + 8 tRNA(Phe) + 5 tRNA(Pro) + 14 tRNA(Ser) + 12 tRNA(Thr) + 4 tRNA(Trp) + 5 tRNA(Tyr) + 11 tRNA(Val) + YKR068C_peptide | cytoplasm | - | - | -
r_YLR066W_peptide_translation | 742 H2O + 371 ATP + 371 GTP + 6 Ala-tRNA(Ala) + 5 Arg-tRNA(Arg) + 18 Asn-tRNA(Asn) + 11 Asp-tRNA(Asp) + 7 Gln-tRNA(Gln) + 8 Glu-tRNA(Glu) + 8 Gly-tRNA(Gly) + His-tRNA(His) + 12 Ile-tRNA(Ile) + 12 Leu-tRNA(Leu) + 16 Lys-tRNA(Lys) + 6 Met-tRNA(Met) + 13 Phe-tRNA(Phe) + 3 Pro-tRNA(Pro) + 14 Ser-tRNA(Ser) + 13 Thr-tRNA(Thr) + 5 Trp-tRNA(Trp) + 8 Tyr-tRNA(Tyr) + 19 Val-tRNA(Val) -> 742 H+ + 742 phosphate + 371 ADP + 371 GDP + 6 tRNA(Ala) + 5 tRNA(Arg) + 18 tRNA(Asn) + 11 tRNA(Asp) + 7 tRNA(Gln) + 8 tRNA(Glu) + 8 tRNA(Gly) + tRNA(His) + 12 tRNA(Ile) + 12 tRNA(Leu) + 16 tRNA(Lys) + 6 tRNA(Met) + 13 tRNA(Phe) + 3 tRNA(Pro) + 14 tRNA(Ser) + 13 tRNA(Thr) + 5 tRNA(Trp) + 8 tRNA(Tyr) + 19 tRNA(Val) + YLR066W_peptide | cytoplasm | - | - | -
r_YLR078C_peptide_translation | 982 H2O + 491 ATP + 491 GTP + 15 Ala-tRNA(Ala) + 10 Arg-tRNA(Arg) + 20 Asn-tRNA(Asn) + 10 Asp-tRNA(Asp) + 18 Gln-tRNA(Gln) + 16 Glu-tRNA(Glu) + 16 Gly-tRNA(Gly) + 4 His-tRNA(His) + 14 Ile-tRNA(Ile) + 26 Leu-tRNA(Leu) + 19 Lys-tRNA(Lys) + 6 Met-tRNA(Met) + 10 Phe-tRNA(Phe) + 4 Pro-tRNA(Pro) + 21 Ser-tRNA(Ser) + 13 Thr-tRNA(Thr) + 2 Trp-tRNA(Trp) + 8 Tyr-tRNA(Tyr) + 13 Val-tRNA(Val) -> 982 H+ + 982 phosphate + 491 ADP + 491 GDP + 15 tRNA(Ala) + 10 tRNA(Arg) + 20 tRNA(Asn) + 10 tRNA(Asp) + 18 tRNA(Gln) + 16 tRNA(Glu) + 16 tRNA(Gly) + 4 tRNA(His) + 14 tRNA(Ile) + 26 tRNA(Leu) + 19 tRNA(Lys) + 6 tRNA(Met) + 10 tRNA(Phe) + 4 tRNA(Pro) + 21 tRNA(Ser) + 13 tRNA(Thr) + 2 tRNA(Trp) + 8 tRNA(Tyr) + 13 tRNA(Val) + YLR078C_peptide | cytoplasm | - | - | -
r_YLR088W_peptide_translation | 2462 H2O + 1231 ATP + 1231 GTP + 41 Ala-tRNA(Ala) + 23 Arg-tRNA(Arg) + 32 Asn-tRNA(Asn) + 19 Asp-tRNA(Asp) + 6 Cys-tRNA(Cys) + 16 Gln-tRNA(Gln) + 36 Glu-tRNA(Glu) + 31 Gly-tRNA(Gly) + 13 His-tRNA(His) + 48 Ile-tRNA(Ile) + 78 Leu-tRNA(Leu) + 23 Lys-tRNA(Lys) + 20 Met-tRNA(Met) + 40 Phe-tRNA(Phe) + 24 Pro-tRNA(Pro) + 66 Ser-tRNA(Ser) + 27 Thr-tRNA(Thr) + 15 Trp-tRNA(Trp) + 18 Tyr-tRNA(Tyr) + 39 Val-tRNA(Val) -> 2462 H+ + 2462 phosphate + 1231 ADP + 1231 GDP + 41 tRNA(Ala) + 23 tRNA(Arg) + 32 tRNA(Asn) + 19 tRNA(Asp) + 6 tRNA(Cys) + 16 tRNA(Gln) + 36 tRNA(Glu) + 31 tRNA(Gly) + 13 tRNA(His) + 48 tRNA(Ile) + 78 tRNA(Leu) + 23 tRNA(Lys) + 20 tRNA(Met) + 40 tRNA(Phe) + 24 tRNA(Pro) + 66 tRNA(Ser) + 27 tRNA(Thr) + 15 tRNA(Trp) + 18 tRNA(Tyr) + 39 tRNA(Val) + YLR088W_peptide | cytoplasm | - | - | -
r_YLR166C_peptide_translation | 3490 H2O + 1745 ATP + 1745 GTP + 29 Ala-tRNA(Ala) + 26 Arg-tRNA(Arg) + 73 Asn-tRNA(Asn) + 51 Asp-tRNA(Asp) + 4 Cys-tRNA(Cys) + 37 Gln-tRNA(Gln) + 62 Glu-tRNA(Glu) + 21 Gly-tRNA(Gly) + 17 His-tRNA(His) + 79 Ile-tRNA(Ile) + 108 Leu-tRNA(Leu) + 75 Lys-tRNA(Lys) + 16 Met-tRNA(Met) + 47 Phe-tRNA(Phe) + 16 Pro-tRNA(Pro) + 79 Ser-tRNA(Ser) + 51 Thr-tRNA(Thr) + 5 Trp-tRNA(Trp) + 25 Tyr-tRNA(Tyr) + 51 Val-tRNA(Val) -> 3490 H+ + 3490 phosphate + 1745 ADP + 1745 GDP + 29 tRNA(Ala) + 26 tRNA(Arg) + 73 tRNA(Asn) + 51 tRNA(Asp) + 4 tRNA(Cys) + 37 tRNA(Gln) + 62 tRNA(Glu) + 21 tRNA(Gly) + 17 tRNA(His) + 79 tRNA(Ile) + 108 tRNA(Leu) + 75 tRNA(Lys) + 16 tRNA(Met) + 47 tRNA(Phe) + 16 tRNA(Pro) + 79 tRNA(Ser) + 51 tRNA(Thr) + 5 tRNA(Trp) + 25 tRNA(Tyr) + 51 tRNA(Val) + YLR166C_peptide | cytoplasm | - | - | -
r_YLR170C_peptide_translation | 630 H2O + 315 ATP + 315 GTP + 6 Ala-tRNA(Ala) + 7 Arg-tRNA(Arg) + 8 Asn-tRNA(Asn) + 10 Asp-tRNA(Asp) + 3 Cys-tRNA(Cys) + 2 Gln-tRNA(Gln) + 11 Glu-tRNA(Glu) + 5 Gly-tRNA(Gly) + 4 His-tRNA(His) + 13 Ile-tRNA(Ile) + 16 Leu-tRNA(Leu) + 13 Lys-tRNA(Lys) + 10 Met-tRNA(Met) + 5 Phe-tRNA(Phe) + 3 Pro-tRNA(Pro) + 9 Ser-tRNA(Ser) + 10 Thr-tRNA(Thr) + Trp-tRNA(Trp) + 8 Tyr-tRNA(Tyr) + 13 Val-tRNA(Val) -> 630 H+ + 630 phosphate + 315 ADP + 315 GDP + 6 tRNA(Ala) + 7 tRNA(Arg) + 8 tRNA(Asn) + 10 tRNA(Asp) + 3 tRNA(Cys) + 2 tRNA(Gln) + 11 tRNA(Glu) + 5 tRNA(Gly) + 4 tRNA(His) + 13 tRNA(Ile) + 16 tRNA(Leu) + 13 tRNA(Lys) + 10 tRNA(Met) + 5 tRNA(Phe) + 3 tRNA(Pro) + 9 tRNA(Ser) + 10 tRNA(Thr) + tRNA(Trp) + 8 tRNA(Tyr) + 13 tRNA(Val) + YLR170C_peptide | cytoplasm | - | - | -
r_YLR207W_peptide_translation | 3338 H2O + 1669 ATP + 1669 GTP + 70 Ala-tRNA(Ala) + 41 Arg-tRNA(Arg) + 54 Asn-tRNA(Asn) + 42 Asp-tRNA(Asp) + 7 Cys-tRNA(Cys) + 53 Gln-tRNA(Gln) + 50 Glu-tRNA(Glu) + 44 Gly-tRNA(Gly) + 22 His-tRNA(His) + 51 Ile-tRNA(Ile) + 74 Leu-tRNA(Leu) + 41 Lys-tRNA(Lys) + 25 Met-tRNA(Met) + 35 Phe-tRNA(Phe) + 30 Pro-tRNA(Pro) + 58 Ser-tRNA(Ser) + 39 Thr-tRNA(Thr) + 13 Trp-tRNA(Trp) + 49 Tyr-tRNA(Tyr) + 36 Val-tRNA(Val) -> 3338 H+ + 3338 phosphate + 1669 ADP + 1669 GDP + 70 tRNA(Ala) + 41 tRNA(Arg) + 54 tRNA(Asn) + 42 tRNA(Asp) + 7 tRNA(Cys) + 53 tRNA(Gln) + 50 tRNA(Glu) + 44 tRNA(Gly) + 22 tRNA(His) + 51 tRNA(Ile) + 74 tRNA(Leu) + 41 tRNA(Lys) + 25 tRNA(Met) + 35 tRNA(Phe) + 30 tRNA(Pro) + 58 tRNA(Ser) + 39 tRNA(Thr) + 13 tRNA(Trp) + 49 tRNA(Tyr) + 36 tRNA(Val) + YLR207W_peptide | cytoplasm | - | - | -
r_YLR208W_peptide_translation | 1194 H2O + 597 ATP + 597 GTP + 23 Ala-tRNA(Ala) + 8 Arg-tRNA(Arg) + 13 Asn-tRNA(Asn) + 17 Asp-tRNA(Asp) + 3 Cys-tRNA(Cys) + 7 Gln-tRNA(Gln) + 23 Glu-tRNA(Glu) + 22 Gly-tRNA(Gly) + 12 His-tRNA(His) + 16 Ile-tRNA(Ile) + 24 Leu-tRNA(Leu) + 20 Lys-tRNA(Lys) + 2 Met-tRNA(Met) + 5 Phe-tRNA(Phe) + 10 Pro-tRNA(Pro) + 26 Ser-tRNA(Ser) + 18 Thr-tRNA(Thr) + 15 Trp-tRNA(Trp) + 7 Tyr-tRNA(Tyr) + 27 Val-tRNA(Val) -> 1194 H+ + 1194 phosphate + 597 ADP + 597 GDP + 23 tRNA(Ala) + 8 tRNA(Arg) + 13 tRNA(Asn) + 17 tRNA(Asp) + 3 tRNA(Cys) + 7 tRNA(Gln) + 23 tRNA(Glu) + 22 tRNA(Gly) + 12 tRNA(His) + 16 tRNA(Ile) + 24 tRNA(Leu) + 20 tRNA(Lys) + 2 tRNA(Met) + 5 tRNA(Phe) + 10 tRNA(Pro) + 26 tRNA(Ser) + 18 tRNA(Thr) + 15 tRNA(Trp) + 7 tRNA(Tyr) + 27 tRNA(Val) + YLR208W_peptide | cytoplasm | - | - | -
r_YLR292C_peptide_translation | 778 H2O + 389 ATP + 389 GTP + 20 Ala-tRNA(Ala) + 9 Arg-tRNA(Arg) + 12 Asn-tRNA(Asn) + 8 Asp-tRNA(Asp) + 3 Cys-tRNA(Cys) + 9 Gln-tRNA(Gln) + 17 Glu-tRNA(Glu) + 8 Gly-tRNA(Gly) + 2 His-tRNA(His) + 11 Ile-tRNA(Ile) + 32 Leu-tRNA(Leu) + 13 Lys-tRNA(Lys) + 7 Met-tRNA(Met) + 6 Phe-tRNA(Phe) + 7 Pro-tRNA(Pro) + 8 Ser-tRNA(Ser) + 11 Thr-tRNA(Thr) + 2 Trp-tRNA(Trp) + 2 Tyr-tRNA(Tyr) + 7 Val-tRNA(Val) -> 778 H+ + 778 phosphate + 389 ADP + 389 GDP + 20 tRNA(Ala) + 9 tRNA(Arg) + 12 tRNA(Asn) + 8 tRNA(Asp) + 3 tRNA(Cys) + 9 tRNA(Gln) + 17 tRNA(Glu) + 8 tRNA(Gly) + 2 tRNA(His) + 11 tRNA(Ile) + 32 tRNA(Leu) + 13 tRNA(Lys) + 7 tRNA(Met) + 6 tRNA(Phe) + 7 tRNA(Pro) + 8 tRNA(Ser) + 11 tRNA(Thr) + 2 tRNA(Trp) + 2 tRNA(Tyr) + 7 tRNA(Val) + YLR292C_peptide | cytoplasm | - | - | -
r_YLR378C_peptide_translation | 1926 H2O + 963 ATP + 963 GTP + 34 Ala-tRNA(Ala) + 19 Arg-tRNA(Arg) + 13 Asn-tRNA(Asn) + 11 Asp-tRNA(Asp) + 3 Cys-tRNA(Cys) + 23 Gln-tRNA(Gln) + 19 Glu-tRNA(Glu) + 40 Gly-tRNA(Gly) + His-tRNA(His) + 47 Ile-tRNA(Ile) + 66 Leu-tRNA(Leu) + 22 Lys-tRNA(Lys) + 15 Met-tRNA(Met) + 29 Phe-tRNA(Phe) + 24 Pro-tRNA(Pro) + 36 Ser-tRNA(Ser) + 30 Thr-tRNA(Thr) + 5 Trp-tRNA(Trp) + 18 Tyr-tRNA(Tyr) + 26 Val-tRNA(Val) -> 1926 H+ + 1926 phosphate + 963 ADP + 963 GDP + 34 tRNA(Ala) + 19 tRNA(Arg) + 13 tRNA(Asn) + 11 tRNA(Asp) + 3 tRNA(Cys) + 23 tRNA(Gln) + 19 tRNA(Glu) + 40 tRNA(Gly) + tRNA(His) + 47 tRNA(Ile) + 66 tRNA(Leu) + 22 tRNA(Lys) + 15 tRNA(Met) + 29 tRNA(Phe) + 24 tRNA(Pro) + 36 tRNA(Ser) + 30 tRNA(Thr) + 5 tRNA(Trp) + 18 tRNA(Tyr) + 26 tRNA(Val) + YLR378C_peptide | cytoplasm | - | - | -
r_YLR459W_peptide_translation | 1582 H2O + 791 ATP + 791 GTP + 23 Ala-tRNA(Ala) + 10 Arg-tRNA(Arg) + 16 Asn-tRNA(Asn) + 8 Asp-tRNA(Asp) + 4 Cys-tRNA(Cys) + 12 Gln-tRNA(Gln) + 7 Glu-tRNA(Glu) + 18 Gly-tRNA(Gly) + 6 His-tRNA(His) + 44 Ile-tRNA(Ile) + 66 Leu-tRNA(Leu) + 12 Lys-tRNA(Lys) + 6 Met-tRNA(Met) + 37 Phe-tRNA(Phe) + 19 Pro-tRNA(Pro) + 39 Ser-tRNA(Ser) + 15 Thr-tRNA(Thr) + 8 Trp-tRNA(Trp) + 20 Tyr-tRNA(Tyr) + 25 Val-tRNA(Val) -> 1582 H+ + 1582 phosphate + 791 ADP + 791 GDP + 23 tRNA(Ala) + 10 tRNA(Arg) + 16 tRNA(Asn) + 8 tRNA(Asp) + 4 tRNA(Cys) + 12 tRNA(Gln) + 7 tRNA(Glu) + 18 tRNA(Gly) + 6 tRNA(His) + 44 tRNA(Ile) + 66 tRNA(Leu) + 12 tRNA(Lys) + 6 tRNA(Met) + 37 tRNA(Phe) + 19 tRNA(Pro) + 39 tRNA(Ser) + 15 tRNA(Thr) + 8 tRNA(Trp) + 20 tRNA(Tyr) + 25 tRNA(Val) + YLR459W_peptide | cytoplasm | - | - | -
r_YML012W_peptide_translation | 850 H2O + 425 ATP + 425 GTP + 13 Ala-tRNA(Ala) + 18 Arg-tRNA(Arg) + 11 Asn-tRNA(Asn) + 15 Asp-tRNA(Asp) + 2 Cys-tRNA(Cys) + 9 Gln-tRNA(Gln) + 17 Glu-tRNA(Glu) + 10 Gly-tRNA(Gly) + 3 His-tRNA(His) + 15 Ile-tRNA(Ile) + 20 Leu-tRNA(Leu) + 9 Lys-tRNA(Lys) + 2 Met-tRNA(Met) + 9 Phe-tRNA(Phe) + 3 Pro-tRNA(Pro) + 15 Ser-tRNA(Ser) + 11 Thr-tRNA(Thr) + 3 Trp-tRNA(Trp) + 5 Tyr-tRNA(Tyr) + 22 Val-tRNA(Val) -> 850 H+ + 850 phosphate + 425 ADP + 425 GDP + 13 tRNA(Ala) + 18 tRNA(Arg) + 11 tRNA(Asn) + 15 tRNA(Asp) + 2 tRNA(Cys) + 9 tRNA(Gln) + 17 tRNA(Glu) + 10 tRNA(Gly) + 3 tRNA(His) + 15 tRNA(Ile) + 20 tRNA(Leu) + 9 tRNA(Lys) + 2 tRNA(Met) + 9 tRNA(Phe) + 3 tRNA(Pro) + 15 tRNA(Ser) + 11 tRNA(Thr) + 3 tRNA(Trp) + 5 tRNA(Tyr) + 22 tRNA(Val) + YML012W_peptide | cytoplasm | - | - | -
r_YML013W_peptide_translation | 2342 H2O + 1171 ATP + 1171 GTP + 28 Ala-tRNA(Ala) + 25 Arg-tRNA(Arg) + 29 Asn-tRNA(Asn) + 34 Asp-tRNA(Asp) + 6 Cys-tRNA(Cys) + 22 Gln-tRNA(Gln) + 53 Glu-tRNA(Glu) + 23 Gly-tRNA(Gly) + 14 His-tRNA(His) + 33 Ile-tRNA(Ile) + 74 Leu-tRNA(Leu) + 42 Lys-tRNA(Lys) + 12 Met-tRNA(Met) + 30 Phe-tRNA(Phe) + 34 Pro-tRNA(Pro) + 40 Ser-tRNA(Ser) + 38 Thr-tRNA(Thr) + 7 Trp-tRNA(Trp) + 12 Tyr-tRNA(Tyr) + 29 Val-tRNA(Val) -> 2342 H+ + 2342 phosphate + 1171 ADP + 1171 GDP + 28 tRNA(Ala) + 25 tRNA(Arg) + 29 tRNA(Asn) + 34 tRNA(Asp) + 6 tRNA(Cys) + 22 tRNA(Gln) + 53 tRNA(Glu) + 23 tRNA(Gly) + 14 tRNA(His) + 33 tRNA(Ile) + 74 tRNA(Leu) + 42 tRNA(Lys) + 12 tRNA(Met) + 30 tRNA(Phe) + 34 tRNA(Pro) + 40 tRNA(Ser) + 38 tRNA(Thr) + 7 tRNA(Trp) + 12 tRNA(Tyr) + 29 tRNA(Val) + YML013W_peptide | cytoplasm | - | - | -
r_YML019W_peptide_translation | 1334 H2O + 667 ATP + 667 GTP + 17 Ala-tRNA(Ala) + 6 Arg-tRNA(Arg) + 17 Asn-tRNA(Asn) + 11 Asp-tRNA(Asp) + 7 Cys-tRNA(Cys) + 14 Gln-tRNA(Gln) + 10 Glu-tRNA(Glu) + 14 Gly-tRNA(Gly) + 5 His-tRNA(His) + 31 Ile-tRNA(Ile) + 32 Leu-tRNA(Leu) + 20 Lys-tRNA(Lys) + 11 Met-tRNA(Met) + 27 Phe-tRNA(Phe) + 16 Pro-tRNA(Pro) + 28 Ser-tRNA(Ser) + 15 Thr-tRNA(Thr) + 5 Trp-tRNA(Trp) + 18 Tyr-tRNA(Tyr) + 29 Val-tRNA(Val) -> 1334 H+ + 1334 phosphate + 667 ADP + 667 GDP + 17 tRNA(Ala) + 6 tRNA(Arg) + 17 tRNA(Asn) + 11 tRNA(Asp) + 7 tRNA(Cys) + 14 tRNA(Gln) + 10 tRNA(Glu) + 14 tRNA(Gly) + 5 tRNA(His) + 31 tRNA(Ile) + 32 tRNA(Leu) + 20 tRNA(Lys) + 11 tRNA(Met) + 27 tRNA(Phe) + 16 tRNA(Pro) + 28 tRNA(Ser) + 15 tRNA(Thr) + 5 tRNA(Trp) + 18 tRNA(Tyr) + 29 tRNA(Val) + YML019W_peptide | cytoplasm | - | - | -
r_YML029W_peptide_translation | 3358 H2O + 1679 ATP + 1679 GTP + 33 Ala-tRNA(Ala) + 37 Arg-tRNA(Arg) + 61 Asn-tRNA(Asn) + 50 Asp-tRNA(Asp) + 8 Cys-tRNA(Cys) + 37 Gln-tRNA(Gln) + 65 Glu-tRNA(Glu) + 29 Gly-tRNA(Gly) + 19 His-tRNA(His) + 70 Ile-tRNA(Ile) + 89 Leu-tRNA(Leu) + 41 Lys-tRNA(Lys) + 12 Met-tRNA(Met) + 44 Phe-tRNA(Phe) + 46 Pro-tRNA(Pro) + 68 Ser-tRNA(Ser) + 44 Thr-tRNA(Thr) + 10 Trp-tRNA(Trp) + 34 Tyr-tRNA(Tyr) + 42 Val-tRNA(Val) -> 3358 H+ + 3358 phosphate + 1679 ADP + 1679 GDP + 33 tRNA(Ala) + 37 tRNA(Arg) + 61 tRNA(Asn) + 50 tRNA(Asp) + 8 tRNA(Cys) + 37 tRNA(Gln) + 65 tRNA(Glu) + 29 tRNA(Gly) + 19 tRNA(His) + 70 tRNA(Ile) + 89 tRNA(Leu) + 41 tRNA(Lys) + 12 tRNA(Met) + 44 tRNA(Phe) + 46 tRNA(Pro) + 68 tRNA(Ser) + 44 tRNA(Thr) + 10 tRNA(Trp) + 34 tRNA(Tyr) + 42 tRNA(Val) + YML029W_peptide | cytoplasm | - | - | -
r_YML055W_peptide_translation | 718 H2O + 359 ATP + 359 GTP + 11 Ala-tRNA(Ala) + 6 Arg-tRNA(Arg) + 10 Asn-tRNA(Asn) + 6 Asp-tRNA(Asp) + 6 Gln-tRNA(Gln) + 16 Glu-tRNA(Glu) + 8 Gly-tRNA(Gly) + His-tRNA(His) + 7 Ile-tRNA(Ile) + 21 Leu-tRNA(Leu) + 22 Lys-tRNA(Lys) + 2 Met-tRNA(Met) + 12 Phe-tRNA(Phe) + 4 Pro-tRNA(Pro) + 12 Ser-tRNA(Ser) + 5 Thr-tRNA(Thr) + 2 Trp-tRNA(Trp) + 13 Tyr-tRNA(Tyr) + 15 Val-tRNA(Val) -> 718 H+ + 718 phosphate + 359 ADP + 359 GDP + 11 tRNA(Ala) + 6 tRNA(Arg) + 10 tRNA(Asn) + 6 tRNA(Asp) + 6 tRNA(Gln) + 16 tRNA(Glu) + 8 tRNA(Gly) + tRNA(His) + 7 tRNA(Ile) + 21 tRNA(Leu) + 22 tRNA(Lys) + 2 tRNA(Met) + 12 tRNA(Phe) + 4 tRNA(Pro) + 12 tRNA(Ser) + 5 tRNA(Thr) + 2 tRNA(Trp) + 13 tRNA(Tyr) + 15 tRNA(Val) + YML055W_peptide | cytoplasm | - | - | -
r_YML077W_peptide_translation | 642 H2O + 321 ATP + 321 GTP + 6 Ala-tRNA(Ala) + 8 Arg-tRNA(Arg) + 12 Asn-tRNA(Asn) + 6 Asp-tRNA(Asp) + 3 Cys-tRNA(Cys) + 8 Gln-tRNA(Gln) + 7 Glu-tRNA(Glu) + 8 Gly-tRNA(Gly) + 3 His-tRNA(His) + 12 Ile-tRNA(Ile) + 13 Leu-tRNA(Leu) + 9 Lys-tRNA(Lys) + 5 Met-tRNA(Met) + 9 Phe-tRNA(Phe) + 2 Pro-tRNA(Pro) + 19 Ser-tRNA(Ser) + 9 Thr-tRNA(Thr) + 3 Trp-tRNA(Trp) + 10 Tyr-tRNA(Tyr) + 8 Val-tRNA(Val) -> 642 H+ + 642 phosphate + 321 ADP + 321 GDP + 6 tRNA(Ala) + 8 tRNA(Arg) + 12 tRNA(Asn) + 6 tRNA(Asp) + 3 tRNA(Cys) + 8 tRNA(Gln) + 7 tRNA(Glu) + 8 tRNA(Gly) + 3 tRNA(His) + 12 tRNA(Ile) + 13 tRNA(Leu) + 9 tRNA(Lys) + 5 tRNA(Met) + 9 tRNA(Phe) + 2 tRNA(Pro) + 19 tRNA(Ser) + 9 tRNA(Thr) + 3 tRNA(Trp) + 10 tRNA(Tyr) + 8 tRNA(Val) + YML077W_peptide | cytoplasm | - | - | -
r_YML105C_peptide_translation | 1098 H2O + 549 ATP + 549 GTP + 13 Ala-tRNA(Ala) + 17 Arg-tRNA(Arg) + 18 Asn-tRNA(Asn) + 14 Asp-tRNA(Asp) + 3 Cys-tRNA(Cys) + 7 Gln-tRNA(Gln) + 25 Glu-tRNA(Glu) + 15 Gly-tRNA(Gly) + 5 His-tRNA(His) + 17 Ile-tRNA(Ile) + 19 Leu-tRNA(Leu) + 29 Lys-tRNA(Lys) + 9 Met-tRNA(Met) + 14 Phe-tRNA(Phe) + 23 Pro-tRNA(Pro) + 14 Ser-tRNA(Ser) + 11 Thr-tRNA(Thr) + 6 Tyr-tRNA(Tyr) + 15 Val-tRNA(Val) -> 1098 H+ + 1098 phosphate + 549 ADP + 549 GDP + 13 tRNA(Ala) + 17 tRNA(Arg) + 18 tRNA(Asn) + 14 tRNA(Asp) + 3 tRNA(Cys) + 7 tRNA(Gln) + 25 tRNA(Glu) + 15 tRNA(Gly) + 5 tRNA(His) + 17 tRNA(Ile) + 19 tRNA(Leu) + 29 tRNA(Lys) + 9 tRNA(Met) + 14 tRNA(Phe) + 23 tRNA(Pro) + 14 tRNA(Ser) + 11 tRNA(Thr) + 6 tRNA(Tyr) + 15 tRNA(Val) + YML105C_peptide | cytoplasm | - | - | -
r_YML115C_peptide_translation | 2146 H2O + 1073 ATP + 1073 GTP + 29 Ala-tRNA(Ala) + 27 Arg-tRNA(Arg) + 26 Asn-tRNA(Asn) + 42 Asp-tRNA(Asp) + 3 Cys-tRNA(Cys) + 21 Gln-tRNA(Gln) + 36 Glu-tRNA(Glu) + 34 Gly-tRNA(Gly) + 14 His-tRNA(His) + 33 Ile-tRNA(Ile) + 51 Leu-tRNA(Leu) + 31 Lys-tRNA(Lys) + 14 Met-tRNA(Met) + 25 Phe-tRNA(Phe) + 23 Pro-tRNA(Pro) + 43 Ser-tRNA(Ser) + 22 Thr-tRNA(Thr) + 7 Trp-tRNA(Trp) + 26 Tyr-tRNA(Tyr) + 29 Val-tRNA(Val) -> 2146 H+ + 2146 phosphate + 1073 ADP + 1073 GDP + 29 tRNA(Ala) + 27 tRNA(Arg) + 26 tRNA(Asn) + 42 tRNA(Asp) + 3 tRNA(Cys) + 21 tRNA(Gln) + 36 tRNA(Glu) + 34 tRNA(Gly) + 14 tRNA(His) + 33 tRNA(Ile) + 51 tRNA(Leu) + 31 tRNA(Lys) + 14 tRNA(Met) + 25 tRNA(Phe) + 23 tRNA(Pro) + 43 tRNA(Ser) + 22 tRNA(Thr) + 7 tRNA(Trp) + 26 tRNA(Tyr) + 29 tRNA(Val) + YML115C_peptide | cytoplasm | - | - | -
r_YMR022W_peptide_translation | 666 H2O + 333 ATP + 333 GTP + 7 Ala-tRNA(Ala) + 5 Arg-tRNA(Arg) + 9 Asn-tRNA(Asn) + 9 Asp-tRNA(Asp) + 3 Cys-tRNA(Cys) + 6 Gln-tRNA(Gln) + 12 Glu-tRNA(Glu) + 8 Gly-tRNA(Gly) + 2 His-tRNA(His) + 14 Ile-tRNA(Ile) + 18 Leu-tRNA(Leu) + 11 Lys-tRNA(Lys) + 5 Met-tRNA(Met) + 6 Phe-tRNA(Phe) + 18 Pro-tRNA(Pro) + 15 Ser-tRNA(Ser) + 4 Thr-tRNA(Thr) + 3 Trp-tRNA(Trp) + 4 Tyr-tRNA(Tyr) + 7 Val-tRNA(Val) -> 666 H+ + 666 phosphate + 333 ADP + 333 GDP + 7 tRNA(Ala) + 5 tRNA(Arg) + 9 tRNA(Asn) + 9 tRNA(Asp) + 3 tRNA(Cys) + 6 tRNA(Gln) + 12 tRNA(Glu) + 8 tRNA(Gly) + 2 tRNA(His) + 14 tRNA(Ile) + 18 tRNA(Leu) + 11 tRNA(Lys) + 5 tRNA(Met) + 6 tRNA(Phe) + 18 tRNA(Pro) + 15 tRNA(Ser) + 4 tRNA(Thr) + 3 tRNA(Trp) + 4 tRNA(Tyr) + 7 tRNA(Val) + YMR022W_peptide | cytoplasm | - | - | -
r_YMR149W_peptide_translation | 1150 H2O + 575 ATP + 575 GTP + 24 Ala-tRNA(Ala) + 8 Arg-tRNA(Arg) + 13 Asn-tRNA(Asn) + 10 Asp-tRNA(Asp) + 2 Cys-tRNA(Cys) + 7 Gln-tRNA(Gln) + 16 Glu-tRNA(Glu) + 13 Gly-tRNA(Gly) + 5 His-tRNA(His) + 29 Ile-tRNA(Ile) + 31 Leu-tRNA(Leu) + 17 Lys-tRNA(Lys) + 5 Met-tRNA(Met) + 22 Phe-tRNA(Phe) + 15 Pro-tRNA(Pro) + 21 Ser-tRNA(Ser) + 20 Thr-tRNA(Thr) + Trp-tRNA(Trp) + 7 Tyr-tRNA(Tyr) + 21 Val-tRNA(Val) -> 1150 H+ + 1150 phosphate + 575 ADP + 575 GDP + 24 tRNA(Ala) + 8 tRNA(Arg) + 13 tRNA(Asn) + 10 tRNA(Asp) + 2 tRNA(Cys) + 7 tRNA(Gln) + 16 tRNA(Glu) + 13 tRNA(Gly) + 5 tRNA(His) + 29 tRNA(Ile) + 31 tRNA(Leu) + 17 tRNA(Lys) + 5 tRNA(Met) + 22 tRNA(Phe) + 15 tRNA(Pro) + 21 tRNA(Ser) + 20 tRNA(Thr) + tRNA(Trp) + 7 tRNA(Tyr) + 21 tRNA(Val) + YMR149W_peptide | cytoplasm | - | - | -
r_YMR264W_peptide_translation | 818 H2O + 409 ATP + 409 GTP + 13 Ala-tRNA(Ala) + 14 Arg-tRNA(Arg) + 16 Asn-tRNA(Asn) + 11 Asp-tRNA(Asp) + Cys-tRNA(Cys) + 11 Gln-tRNA(Gln) + 15 Glu-tRNA(Glu) + 14 Gly-tRNA(Gly) + 5 His-tRNA(His) + 6 Ile-tRNA(Ile) + 23 Leu-tRNA(Leu) + 10 Lys-tRNA(Lys) + 6 Met-tRNA(Met) + 10 Phe-tRNA(Phe) + 10 Pro-tRNA(Pro) + 13 Ser-tRNA(Ser) + 11 Thr-tRNA(Thr) + Trp-tRNA(Trp) + 2 Tyr-tRNA(Tyr) + 12 Val-tRNA(Val) -> 818 H+ + 818 phosphate + 409 ADP + 409 GDP + 13 tRNA(Ala) + 14 tRNA(Arg) + 16 tRNA(Asn) + 11 tRNA(Asp) + tRNA(Cys) + 11 tRNA(Gln) + 15 tRNA(Glu) + 14 tRNA(Gly) + 5 tRNA(His) + 6 tRNA(Ile) + 23 tRNA(Leu) + 10 tRNA(Lys) + 6 tRNA(Met) + 10 tRNA(Phe) + 10 tRNA(Pro) + 13 tRNA(Ser) + 11 tRNA(Thr) + tRNA(Trp) + 2 tRNA(Tyr) + 12 tRNA(Val) + YMR264W_peptide | cytoplasm | - | - | -
r_YMR276W_peptide_translation | 1498 H2O + 749 ATP + 749 GTP + 50 Ala-tRNA(Ala) + 13 Arg-tRNA(Arg) + 36 Asn-tRNA(Asn) + 20 Asp-tRNA(Asp) + 27 Gln-tRNA(Gln) + 13 Glu-tRNA(Glu) + 33 Gly-tRNA(Gly) + 5 His-tRNA(His) + 10 Ile-tRNA(Ile) + 27 Leu-tRNA(Leu) + 8 Lys-tRNA(Lys) + 23 Met-tRNA(Met) + 15 Phe-tRNA(Phe) + 27 Pro-tRNA(Pro) + 32 Ser-tRNA(Ser) + 18 Thr-tRNA(Thr) + Trp-tRNA(Trp) + 5 Tyr-tRNA(Tyr) + 11 Val-tRNA(Val) -> 1498 H+ + 1498 phosphate + 749 ADP + 749 GDP + 50 tRNA(Ala) + 13 tRNA(Arg) + 36 tRNA(Asn) + 20 tRNA(Asp) + 27 tRNA(Gln) + 13 tRNA(Glu) + 33 tRNA(Gly) + 5 tRNA(His) + 10 tRNA(Ile) + 27 tRNA(Leu) + 8 tRNA(Lys) + 23 tRNA(Met) + 15 tRNA(Phe) + 27 tRNA(Pro) + 32 tRNA(Ser) + 18 tRNA(Thr) + tRNA(Trp) + 5 tRNA(Tyr) + 11 tRNA(Val) + YMR276W_peptide | cytoplasm | - | - | -
r_YNL064C_peptide_translation | 1642 H2O + 821 ATP + 821 GTP + 30 Ala-tRNA(Ala) + 19 Arg-tRNA(Arg) + 10 Asn-tRNA(Asn) + 28 Asp-tRNA(Asp) + 11 Cys-tRNA(Cys) + 14 Gln-tRNA(Gln) + 37 Glu-tRNA(Glu) + 50 Gly-tRNA(Gly) + 7 His-tRNA(His) + 28 Ile-tRNA(Ile) + 20 Leu-tRNA(Leu) + 41 Lys-tRNA(Lys) + 7 Met-tRNA(Met) + 19 Phe-tRNA(Phe) + 23 Pro-tRNA(Pro) + 16 Ser-tRNA(Ser) + 13 Thr-tRNA(Thr) + Trp-tRNA(Trp) + 11 Tyr-tRNA(Tyr) + 25 Val-tRNA(Val) -> 1642 H+ + 1642 phosphate + 821 ADP + 821 GDP + 30 tRNA(Ala) + 19 tRNA(Arg) + 10 tRNA(Asn) + 28 tRNA(Asp) + 11 tRNA(Cys) + 14 tRNA(Gln) + 37 tRNA(Glu) + 50 tRNA(Gly) + 7 tRNA(His) + 28 tRNA(Ile) + 20 tRNA(Leu) + 41 tRNA(Lys) + 7 tRNA(Met) + 19 tRNA(Phe) + 23 tRNA(Pro) + 16 tRNA(Ser) + 13 tRNA(Thr) + tRNA(Trp) + 11 tRNA(Tyr) + 25 tRNA(Val) + YNL064C_peptide | cytoplasm | - | - | -
r_YNL287W_peptide_translation | 3746 H2O + 1873 ATP + 1873 GTP + 63 Ala-tRNA(Ala) + 35 Arg-tRNA(Arg) + 58 Asn-tRNA(Asn) + 59 Asp-tRNA(Asp) + 11 Cys-tRNA(Cys) + 35 Gln-tRNA(Gln) + 69 Glu-tRNA(Glu) + 25 Gly-tRNA(Gly) + 14 His-tRNA(His) + 68 Ile-tRNA(Ile) + 111 Leu-tRNA(Leu) + 59 Lys-tRNA(Lys) + 13 Met-tRNA(Met) + 49 Phe-tRNA(Phe) + 34 Pro-tRNA(Pro) + 97 Ser-tRNA(Ser) + 53 Thr-tRNA(Thr) + 2 Trp-tRNA(Trp) + 23 Tyr-tRNA(Tyr) + 58 Val-tRNA(Val) -> 3746 H+ + 3746 phosphate + 1873 ADP + 1873 GDP + 63 tRNA(Ala) + 35 tRNA(Arg) + 58 tRNA(Asn) + 59 tRNA(Asp) + 11 tRNA(Cys) + 35 tRNA(Gln) + 69 tRNA(Glu) + 25 tRNA(Gly) + 14 tRNA(His) + 68 tRNA(Ile) + 111 tRNA(Leu) + 59 tRNA(Lys) + 13 tRNA(Met) + 49 tRNA(Phe) + 34 tRNA(Pro) + 97 tRNA(Ser) + 53 tRNA(Thr) + 2 tRNA(Trp) + 23 tRNA(Tyr) + 58 tRNA(Val) + YNL287W_peptide | cytoplasm | - | - | -
r_YNR006W_peptide_translation | 2494 H2O + 1247 ATP + 1247 GTP + 30 Ala-tRNA(Ala) + 33 Arg-tRNA(Arg) + 30 Asn-tRNA(Asn) + 39 Asp-tRNA(Asp) + 10 Cys-tRNA(Cys) + 40 Gln-tRNA(Gln) + 64 Glu-tRNA(Glu) + 11 Gly-tRNA(Gly) + 12 His-tRNA(His) + 37 Ile-tRNA(Ile) + 52 Leu-tRNA(Leu) + 47 Lys-tRNA(Lys) + 12 Met-tRNA(Met) + 12 Phe-tRNA(Phe) + 48 Pro-tRNA(Pro) + 68 Ser-tRNA(Ser) + 27 Thr-tRNA(Thr) + 2 Trp-tRNA(Trp) + 19 Tyr-tRNA(Tyr) + 30 Val-tRNA(Val) -> 2494 H+ + 2494 phosphate + 1247 ADP + 1247 GDP + 30 tRNA(Ala) + 33 tRNA(Arg) + 30 tRNA(Asn) + 39 tRNA(Asp) + 10 tRNA(Cys) + 40 tRNA(Gln) + 64 tRNA(Glu) + 11 tRNA(Gly) + 12 tRNA(His) + 37 tRNA(Ile) + 52 tRNA(Leu) + 47 tRNA(Lys) + 12 tRNA(Met) + 12 tRNA(Phe) + 48 tRNA(Pro) + 68 tRNA(Ser) + 27 tRNA(Thr) + 2 tRNA(Trp) + 19 tRNA(Tyr) + 30 tRNA(Val) + YNR006W_peptide | cytoplasm | - | - | -
r_YNR026C_peptide_translation | 1890 H2O + 945 ATP + 945 GTP + 31 Ala-tRNA(Ala) + 10 Arg-tRNA(Arg) + 30 Asn-tRNA(Asn) + 33 Asp-tRNA(Asp) + 3 Cys-tRNA(Cys) + 8 Gln-tRNA(Gln) + 22 Glu-tRNA(Glu) + 28 Gly-tRNA(Gly) + 11 His-tRNA(His) + 39 Ile-tRNA(Ile) + 37 Leu-tRNA(Leu) + 41 Lys-tRNA(Lys) + 8 Met-tRNA(Met) + 23 Phe-tRNA(Phe) + 10 Pro-tRNA(Pro) + 46 Ser-tRNA(Ser) + 42 Thr-tRNA(Thr) + Trp-tRNA(Trp) + 14 Tyr-tRNA(Tyr) + 35 Val-tRNA(Val) -> 1890 H+ + 1890 phosphate + 945 ADP + 945 GDP + 31 tRNA(Ala) + 10 tRNA(Arg) + 30 tRNA(Asn) + 33 tRNA(Asp) + 3 tRNA(Cys) + 8 tRNA(Gln) + 22 tRNA(Glu) + 28 tRNA(Gly) + 11 tRNA(His) + 39 tRNA(Ile) + 37 tRNA(Leu) + 41 tRNA(Lys) + 8 tRNA(Met) + 23 tRNA(Phe) + 10 tRNA(Pro) + 46 tRNA(Ser) + 42 tRNA(Thr) + tRNA(Trp) + 14 tRNA(Tyr) + 35 tRNA(Val) + YNR026C_peptide | cytoplasm | - | - | -
r_YOL013C_peptide_translation | 2210 H2O + 1105 ATP + 1105 GTP + 14 Ala-tRNA(Ala) + 21 Arg-tRNA(Arg) + 33 Asn-tRNA(Asn) + 36 Asp-tRNA(Asp) + 9 Cys-tRNA(Cys) + 27 Gln-tRNA(Gln) + 27 Glu-tRNA(Glu) + 17 Gly-tRNA(Gly) + 14 His-tRNA(His) + 41 Ile-tRNA(Ile) + 71 Leu-tRNA(Leu) + 27 Lys-tRNA(Lys) + 15 Met-tRNA(Met) + 33 Phe-tRNA(Phe) + 19 Pro-tRNA(Pro) + 41 Ser-tRNA(Ser) + 52 Thr-tRNA(Thr) + 9 Trp-tRNA(Trp) + 13 Tyr-tRNA(Tyr) + 33 Val-tRNA(Val) -> 2210 H+ + 2210 phosphate + 1105 ADP + 1105 GDP + 14 tRNA(Ala) + 21 tRNA(Arg) + 33 tRNA(Asn) + 36 tRNA(Asp) + 9 tRNA(Cys) + 27 tRNA(Gln) + 27 tRNA(Glu) + 17 tRNA(Gly) + 14 tRNA(His) + 41 tRNA(Ile) + 71 tRNA(Leu) + 27 tRNA(Lys) + 15 tRNA(Met) + 33 tRNA(Phe) + 19 tRNA(Pro) + 41 tRNA(Ser) + 52 tRNA(Thr) + 9 tRNA(Trp) + 13 tRNA(Tyr) + 33 tRNA(Val) + YOL013C_peptide | cytoplasm | - | - | -
r_YOL031C_peptide_translation | 1690 H2O + 845 ATP + 845 GTP + 17 Ala-tRNA(Ala) + 20 Arg-tRNA(Arg) + 37 Asn-tRNA(Asn) + 30 Asp-tRNA(Asp) + 4 Cys-tRNA(Cys) + 14 Gln-tRNA(Gln) + 32 Glu-tRNA(Glu) + 14 Gly-tRNA(Gly) + 11 His-tRNA(His) + 38 Ile-tRNA(Ile) + 49 Leu-tRNA(Leu) + 28 Lys-tRNA(Lys) + 10 Met-tRNA(Met) + 18 Phe-tRNA(Phe) + 16 Pro-tRNA(Pro) + 41 Ser-tRNA(Ser) + 15 Thr-tRNA(Thr) + 4 Trp-tRNA(Trp) + 9 Tyr-tRNA(Tyr) + 15 Val-tRNA(Val) -> 1690 H+ + 1690 phosphate + 845 ADP + 845 GDP + 17 tRNA(Ala) + 20 tRNA(Arg) + 37 tRNA(Asn) + 30 tRNA(Asp) + 4 tRNA(Cys) + 14 tRNA(Gln) + 32 tRNA(Glu) + 14 tRNA(Gly) + 11 tRNA(His) + 38 tRNA(Ile) + 49 tRNA(Leu) + 28 tRNA(Lys) + 10 tRNA(Met) + 18 tRNA(Phe) + 16 tRNA(Pro) + 41 tRNA(Ser) + 15 tRNA(Thr) + 4 tRNA(Trp) + 9 tRNA(Tyr) + 15 tRNA(Val) + YOL031C_peptide | cytoplasm | - | - | -
r_YOL111C_peptide_translation | 854 H2O + 427 ATP + 427 GTP + 15 Ala-tRNA(Ala) + 3 Arg-tRNA(Arg) + 10 Asn-tRNA(Asn) + 10 Asp-tRNA(Asp) + 12 Gln-tRNA(Gln) + 14 Glu-tRNA(Glu) + 5 Gly-tRNA(Gly) + 7 His-tRNA(His) + 11 Ile-tRNA(Ile) + 26 Leu-tRNA(Leu) + 26 Lys-tRNA(Lys) + 4 Met-tRNA(Met) + 6 Phe-tRNA(Phe) + 17 Pro-tRNA(Pro) + 17 Ser-tRNA(Ser) + 15 Thr-tRNA(Thr) + 2 Trp-tRNA(Trp) + 3 Tyr-tRNA(Tyr) + 10 Val-tRNA(Val) -> 854 H+ + 854 phosphate + 427 ADP + 427 GDP + 15 tRNA(Ala) + 3 tRNA(Arg) + 10 tRNA(Asn) + 10 tRNA(Asp) + 12 tRNA(Gln) + 14 tRNA(Glu) + 5 tRNA(Gly) + 7 tRNA(His) + 11 tRNA(Ile) + 26 tRNA(Leu) + 26 tRNA(Lys) + 4 tRNA(Met) + 6 tRNA(Phe) + 17 tRNA(Pro) + 17 tRNA(Ser) + 15 tRNA(Thr) + 2 tRNA(Trp) + 3 tRNA(Tyr) + 10 tRNA(Val) + YOL111C_peptide | cytoplasm | - | - | -
r_YOR007C_peptide_translation | 1390 H2O + 695 ATP + 695 GTP + 45 Ala-tRNA(Ala) + 9 Arg-tRNA(Arg) + 24 Asn-tRNA(Asn) + 24 Asp-tRNA(Asp) + Cys-tRNA(Cys) + 16 Gln-tRNA(Gln) + 31 Glu-tRNA(Glu) + 28 Gly-tRNA(Gly) + 2 His-tRNA(His) + 17 Ile-tRNA(Ile) + 25 Leu-tRNA(Leu) + 28 Lys-tRNA(Lys) + 16 Met-tRNA(Met) + 8 Phe-tRNA(Phe) + 13 Pro-tRNA(Pro) + 29 Ser-tRNA(Ser) + 8 Thr-tRNA(Thr) + 11 Tyr-tRNA(Tyr) + 12 Val-tRNA(Val) -> 1390 H+ + 1390 phosphate + 695 ADP + 695 GDP + 45 tRNA(Ala) + 9 tRNA(Arg) + 24 tRNA(Asn) + 24 tRNA(Asp) + tRNA(Cys) + 16 tRNA(Gln) + 31 tRNA(Glu) + 28 tRNA(Gly) + 2 tRNA(His) + 17 tRNA(Ile) + 25 tRNA(Leu) + 28 tRNA(Lys) + 16 tRNA(Met) + 8 tRNA(Phe) + 13 tRNA(Pro) + 29 tRNA(Ser) + 8 tRNA(Thr) + 11 tRNA(Tyr) + 12 tRNA(Val) + YOR007C_peptide | cytoplasm | - | - | -
r_YOR036W_peptide_translation | 1158 H2O + 579 ATP + 579 GTP + 18 Ala-tRNA(Ala) + 18 Arg-tRNA(Arg) + 16 Asn-tRNA(Asn) + 16 Asp-tRNA(Asp) + 23 Gln-tRNA(Gln) + 31 Glu-tRNA(Glu) + 12 Gly-tRNA(Gly) + 24 Ile-tRNA(Ile) + 24 Leu-tRNA(Leu) + 18 Lys-tRNA(Lys) + 8 Met-tRNA(Met) + 14 Phe-tRNA(Phe) + 3 Pro-tRNA(Pro) + 23 Ser-tRNA(Ser) + 13 Thr-tRNA(Thr) + 2 Trp-tRNA(Trp) + 5 Tyr-tRNA(Tyr) + 21 Val-tRNA(Val) -> 1158 H+ + 1158 phosphate + 579 ADP + 579 GDP + 18 tRNA(Ala) + 18 tRNA(Arg) + 16 tRNA(Asn) + 16 tRNA(Asp) + 23 tRNA(Gln) + 31 tRNA(Glu) + 12 tRNA(Gly) + 24 tRNA(Ile) + 24 tRNA(Leu) + 18 tRNA(Lys) + 8 tRNA(Met) + 14 tRNA(Phe) + 3 tRNA(Pro) + 23 tRNA(Ser) + 13 tRNA(Thr) + 2 tRNA(Trp) + 5 tRNA(Tyr) + 21 tRNA(Val) + YOR036W_peptide | cytoplasm | - | - | -